One subsystem of Path2Models BMID000000140468, a genome-scale metabolic model of Shigella sonnei (strain Ss046): 25 reactions and 14 genes.
The model assigns no subsystems; reactions are grouped by the KEGG pathway of their KEGG reaction, so a group may be only a fragment of its pathway. Arrows are two-way because the pipeline did not curate directions.

reaction | equation | compartment | EC | gene rule | PMID
butanoyl-CoA:acetyl-CoA C-butanoyltransferase | CoA + 3-oxohexanoyl-CoA <=> acetyl-CoA(4-) + butanoyl-CoA | intracellular | 2.3.1.155, 2.3.1.16, 2.3.1.9 | SSON_2283 or SSON_3004 or SSON_2398 or SSON_4018 | -
Hexanoyl-CoA:acetyl-CoA C-acyltransferase | CoA + 3-oxooctanoyl-CoA <=> acetyl-CoA(4-) + hexanoyl-CoA | intracellular | 2.3.1.155, 2.3.1.16, 2.3.1.9 | SSON_2398 or SSON_4018 | -
Octanoyl-CoA:acetyl-CoA C-acyltransferase | CoA + 3-oxodecanoyl-CoA <=> acetyl-CoA(4-) + octanoyl-CoA(4-) | intracellular | 2.3.1.155, 2.3.1.16, 2.3.1.9 | SSON_2398 or SSON_4018 | -
Decanoyl-CoA:acetyl-CoA C-acyltransferase | CoA + 3-oxolauroyl-CoA <=> acetyl-CoA(4-) + decanoyl-CoA | intracellular | 2.3.1.155, 2.3.1.16, 2.3.1.9 | SSON_2398 or SSON_4018 | -
Lauroyl-CoA:acetyl-CoA C-acyltransferase | CoA + 3-oxotetradecanoyl-CoA <=> acetyl-CoA(4-) + lauroyl-CoA(4-) | intracellular | 2.3.1.155, 2.3.1.16, 2.3.1.9 | SSON_2398 or SSON_4018 | -
myristoyl-CoA:acetylCoA C-myristoyltransferase | CoA + 3-oxopalmitoyl-CoA(4-) <=> acetyl-CoA(4-) + myristoyl-CoA(4-) | intracellular | 2.3.1.155, 2.3.1.16, 2.3.1.9 | SSON_2398 or SSON_4018 | -
trans-Tetradec-2-enoyl-CoA reductase | H(+) + NADPH + trans-tetradec-2-enoyl-CoA <=> myristoyl-CoA(4-) + NADP(+) | intracellular | 1.3.1.38, 1.3.1.8 | SSON_0263 | -
hexadecanoyl-CoA:NADP+ trans-2-oxidoreductase | H(+) + (E)-hexadec-2-enoyl-CoA + NADPH <=> NADP(+) + palmitoyl-CoA | intracellular | 1.3.1.38, 1.3.1.8 | SSON_0263 | -
trans-Dodec-2-enoyl-CoA reductase | H(+) + NADPH + trans-dodec-2-enoyl-CoA(4-) <=> lauroyl-CoA(4-) + NADP(+) | intracellular | 1.3.1.38, 1.3.1.8 | SSON_0263 | -
trans-Dec-2-enoyl-CoA reductase | H(+) + trans-dec-2-enoyl-CoA + NADPH <=> decanoyl-CoA + NADP(+) | intracellular | 1.3.1.38, 1.3.1.8 | SSON_0263 | -
trans-Oct-2-enoyl-CoA reductase | H(+) + NADPH + trans-oct-2-enoyl-CoA <=> octanoyl-CoA(4-) + NADP(+) | intracellular | 1.3.1.38, 1.3.1.8 | SSON_0263 | -
trans-Hex-2-enoyl-CoA reductase | H(+) + NADPH + trans-hex-2-enoyl-CoA <=> NADP(+) + hexanoyl-CoA | intracellular | 1.3.1.38, 1.3.1.8 | SSON_0263 | -
Palmitoyl-CoA hydrolase | H2O + palmitoyl-CoA <=> H(+) + palmitate + CoA | intracellular | 3.1.2.2, 3.1.2.22 | SSON_1913 or SSON_0440 or SSON_0484 or SSON_1356 or MetaCyc_GJJF_685_MONOMER or MetaCyc_GJJF_1909_MONOMER or MetaCyc_GJJF_2320_MONOMER | -
(S)-hydroxyhexanoyl-CoA:NAD+ oxidoreductase | H(+) + NADH(2-) + 3-oxohexanoyl-CoA <=> (S)-3-hydroxyhexanoyl-CoA + NAD(+) | intracellular | 1.1.1.211, 1.1.1.35 | SSON_2397 or SSON_4019 | -
(S)-Hydroxyhexanoyl-CoA hydro-lyase | H2O + trans-hex-2-enoyl-CoA <=> (S)-3-hydroxyhexanoyl-CoA | intracellular | 4.2.1.-, 4.2.1.17, 4.2.1.74 | SSON_2397 or SSON_4019 | -
(S)-hydroxyoctanoyl-CoA:NAD+ oxidoreductase | H(+) + NADH(2-) + 3-oxooctanoyl-CoA <=> (S)-3-hydroxyoctanoyl-CoA + NAD(+) | intracellular | 1.1.1.211, 1.1.1.35 | SSON_2397 or SSON_4019 | -
(S)-Hydroxyoctanoyl-CoA hydro-lyase | H2O + trans-oct-2-enoyl-CoA <=> (S)-3-hydroxyoctanoyl-CoA | intracellular | 4.2.1.17, 4.2.1.74 | SSON_2397 or SSON_4019 | -
(S)-hydroxydecanoyl-CoA:NAD+ oxidoreductase | H(+) + NADH(2-) + 3-oxodecanoyl-CoA <=> (S)-3-hydroxydecanoyl-CoA + NAD(+) | intracellular | 1.1.1.211, 1.1.1.35 | SSON_2397 or SSON_4019 | -
(S)-Hydroxydecanoyl-CoA hydro-lyase | H2O + trans-dec-2-enoyl-CoA <=> (S)-3-hydroxydecanoyl-CoA | intracellular | 4.2.1.17, 4.2.1.74 | SSON_2397 or SSON_4019 | -
(S)-3-hydroxydodecanoyl-CoA:NAD+ oxidoreductase | H(+) + NADH(2-) + 3-oxolauroyl-CoA <=> (S)-3-hydroxylauroyl-CoA + NAD(+) | intracellular | 1.1.1.211, 1.1.1.35 | SSON_2397 or SSON_4019 | -
(S)-3-Hydroxydodecanoyl-CoA hydro-lyase | H2O + trans-dodec-2-enoyl-CoA(4-) <=> (S)-3-hydroxylauroyl-CoA | intracellular | 4.2.1.17, 4.2.1.74 | SSON_2397 or SSON_4019 | -
(S)-3-Hydroxytetradecanoyl-CoA:NAD+ oxidoreductase | H(+) + NADH(2-) + 3-oxotetradecanoyl-CoA <=> (S)-3-hydroxytetradecanoyl-CoA + NAD(+) | intracellular | 1.1.1.211, 1.1.1.35 | SSON_2397 or SSON_4019 | -
(S)-3-Hydroxytetradecanoyl-CoA hydro-lyase | H2O + trans-tetradec-2-enoyl-CoA <=> (S)-3-hydroxytetradecanoyl-CoA | intracellular | 4.2.1.17, 4.2.1.74 | SSON_2397 or SSON_4019 | -
(S)-3-Hydroxyhexadecanoyl-CoA:NAD+ oxidoreductase | H(+) + NADH(2-) + 3-oxopalmitoyl-CoA(4-) <=> NAD(+) + (S)-3-hydroxypalmitoyl-CoA | intracellular | 1.1.1.211, 1.1.1.35 | SSON_2397 or SSON_4019 | -
(S)-3-Hydroxyhexadecanoyl-CoA hydro-lyase | H2O + (E)-hexadec-2-enoyl-CoA <=> (S)-3-hydroxypalmitoyl-CoA | intracellular | 4.2.1.17, 4.2.1.74 | SSON_2397 or SSON_4019 | -

Genes: SSON_2283, SSON_3004, SSON_2398, SSON_4018, SSON_2397, SSON_4019, SSON_1913, SSON_0440, SSON_0484, SSON_1356, MetaCyc_GJJF_685_MONOMER, MetaCyc_GJJF_1909_MONOMER, MetaCyc_GJJF_2320_MONOMER, SSON_0263

Subsystem: Fatty acid elongation